Exchange and demand reactions in Streptococcus pyogenes MGAS10270
Subsystem of Streptococcus pyogenes MGAS10270 SEED model (ModelSEED/ProjectNotebooks), a genome-scale metabolic model of Streptococcus pyogenes MGAS10270. It holds 101 reactions.

Boundary reactions, extracellular, both ways: BIOT; L-Methionine S-oxide; Riboflavin; Urea; Uridine; Thiamin; Deoxyinosine; Na+; met-L-ala-L; meso-2,6-Diaminopimelate; L-Isoleucine; Thymidine; Maltose; Deoxycytidine; Ca2+; H2O; ala-L-glu-L; D-Glucose; Deoxyuridine; gly-asp-L; Gly-Cys; gly-pro-L; L-Lactate; L-Methionine; Sulfate; D-Fructose; Ursin; Cytidine; Amylotriose; Acetoacetate; Gly-Phe; Uracil; Ferrichrome; Sucrose; Ornithine; L-Valine; Gly-Tyr; Phosphate; Nitrite; Glycerol; L-Tryptophan; XAN; D-Methionine; Fe2+; Mn2+; Gly-Met; Mg; D-Mannose; ala-L-Thr-L; ocdca; H+; Zn2+; (R)-3-Hydroxybutanoate; L-Cysteine; Gly-Leu; Co2+; Gly-Gln; Deoxyadenosine; L-Leucine; L-Proline; Ala-Leu; Nicotinamide ribonucleotide; O2; ARSENOBETAINE; Glycine; Cu2+; Cd2+; D-Lactate; L-Arginine; Butyrate; Hg2+; CO2; L-alanylglycine; K+; Butyro-betaine; L-methionine R-oxide; Ala-His; LACT; crotonobetaine; Spermidine; BET; Cl-; Salicin; ala-L-asp-L; CELB; Adenosine; gly-glu-L; TRHL; Maltohexaose; L-Malate; Deoxyguanosine; gly-asn-L; L-Arabinose; fe3; Putrescine; Inosine; L-Glutamine; Pb; Cys-Gly; Ala-Gln.

Boundary reactions, cytosol, both ways: Biomass.